# Carotenoid biosynthesis - Synechococcus sp. KORDI-100
KEGG pathway synk00906
Organism: Synechococcus sp. KORDI-100 (Prokaryotes > Bacteria > Cyanobacteriota > Synechococcus)
Derived from the reference map by orthology, which does not show that the pathway is active here.
Class: Metabolism > Metabolism of terpenoids and polyketides

## Lycopene biosynthesis, geranylgeranyl-PP => lycopene (module M00097, complete in this genome)
1) Geranylgeranyl diphosphate => Prephytoene diphosphate. 2 Geranylgeranyl diphosphate <=> Diphosphate + Prephytoene diphosphate (R02065, EC 2.5.1.32). Catalysed by 15-cis-phytoene synthase: KR100_14815.
2) Prephytoene diphosphate => 15-cis-Phytoene. Prephytoene diphosphate <=> Diphosphate + 15-cis-Phytoene (R04218, EC 2.5.1.32). Catalysed by 15-cis-phytoene synthase: KR100_14815.
3) 15-cis-Phytoene => 15,9'-dicis-Phytofluene. 15-cis-Phytoene + Plastoquinone <=> 15,9'-dicis-Phytofluene + Plastoquinol (R09653, EC 1.3.5.5). Catalysed by 15-cis-phytoene desaturase: KR100_14820.
4) 15,9'-dicis-Phytofluene => 9,15,9'-tricis-zeta-Carotene. 15,9'-dicis-Phytofluene + Plastoquinone <=> 9,15,9'-tricis-zeta-Carotene + Plastoquinol (R09654, EC 1.3.5.5). Catalysed by 15-cis-phytoene desaturase: KR100_14820.
5) 9,15,9'-tricis-zeta-Carotene <=> 9,9'-dicis-zeta-Carotene (R09655, EC 5.2.1.12). Catalysed by zeta-carotene isomerase: KR100_14840.
6) 9,9'-dicis-zeta-Carotene => 7,9,9'-tricis-Neurosporene. 9,9'-dicis-zeta-Carotene + Quinone <=> 7,9,9'-tricis-Neurosporene + Hydroquinone (R09656, EC 1.3.5.6). Catalysed by zeta-carotene desaturase: KR100_14605.
7) 7,9,9'-tricis-Neurosporene => 7,9,7',9'-tetracis-Lycopene. 7,9,9'-tricis-Neurosporene + Quinone <=> 7,9,7',9'-tetracis-Lycopene + Hydroquinone (R09658, EC 1.3.5.6). Catalysed by zeta-carotene desaturase: KR100_14605.
8) 7,9,7',9'-tetracis-Lycopene <=> Lycopene (R07512, EC 5.2.1.13). Catalysed by prolycopene isomerase: KR100_07270.
9) From the product of step 2: 15-cis-Phytoene => all-trans-Phytofluene. Reaction R09692. No gene is listed for this step.
10) all-trans-Phytofluene => all-trans-zeta-Carotene. all-trans-Phytofluene + Acceptor <=> all-trans-zeta-Carotene + Reduced acceptor (R04787, EC 1.3.5.5). Catalysed by 15-cis-phytoene desaturase: KR100_14820.
11) all-trans-zeta-Carotene => all-trans-Neurosporene. all-trans-zeta-Carotene + Reduced acceptor + Oxygen <=> all-trans-Neurosporene + 2 H2O + Acceptor (R04798, EC 1.3.5.6). Catalysed by zeta-carotene desaturase: KR100_14605.
12) all-trans-Neurosporene => Lycopene. all-trans-Neurosporene + Reduced acceptor + Oxygen <=> Lycopene + Acceptor + 2 H2O (R04800, EC 1.3.5.6). Catalysed by zeta-carotene desaturase: KR100_14605.

## Zeaxanthin biosynthesis, lycopene => beta-carotene => zeaxanthin (module M01045, complete in this genome)
1) Lycopene <=> gamma-Carotene (R05341, EC 5.5.1.19). Catalysed by lycopene beta-cyclase: KR100_05840.
2) gamma-Carotene <=> beta-Carotene (R03824, EC 5.5.1.19). Catalysed by lycopene beta-cyclase: KR100_05840.
3) beta-Carotene => beta-Cryptoxanthin. beta-Carotene + 2 Reduced ferredoxin + H+ + Oxygen <=> beta-Cryptoxanthin + 2 Oxidized ferredoxin + H2O (R07558, EC 1.14.13.-). Catalysed by beta-carotene hydroxylase: KR100_02795.
4) beta-Cryptoxanthin => Zeaxanthin. beta-Cryptoxanthin + 2 Reduced ferredoxin + H+ + Oxygen <=> Zeaxanthin + 2 Oxidized ferredoxin + H2O (R07559, EC 1.14.13.-). Catalysed by beta-carotene hydroxylase: KR100_02795.

## Further reactions
- delta-Carotene <=> alpha-Carotene (R06962, EC 5.5.1.19). Catalysed by lycopene beta-cyclase: KR100_05840.
- Prephytoene diphosphate => 15-cis-Phytoene. Prephytoene diphosphate <=> all-trans-Phytoene + Diphosphate (R07270, EC 2.5.1.32). Catalysed by 15-cis-phytoene synthase: KR100_14815.
- 15-cis-Phytoene => all-trans-Phytofluene. all-trans-Phytoene + Acceptor <=> all-trans-Phytofluene + Reduced acceptor (R04786, EC 1.3.5.5). Catalysed by 15-cis-phytoene desaturase: KR100_14820.
- all-trans-Neurosporene <=> beta-Zeacarotene (R04801, EC 5.5.1.19). Catalysed by lycopene beta-cyclase: KR100_05840.
- beta-Zeacarotene <=> 7,8-Dihydro-beta-carotene (R07856, EC 5.5.1.19). Catalysed by lycopene beta-cyclase: KR100_05840.
- (2'S)-Deoxymyxol 2'-alpha-L-fucoside <=> (3R,2'S)-Myxol 2'-alpha-L-fucoside (R07556, EC 1.14.13.-). Catalysed by beta-carotene hydroxylase: KR100_02795.
- (2'S)-Deoxymyxol 2'-(2,4-di-O-methyl-alpha-L-fucoside) <=> (3R,2'S)-Myxol 2'-(2,4-di-O-methyl-alpha-L-fucoside) (R07554, EC 1.14.13.-). Catalysed by beta-carotene hydroxylase: KR100_02795.
- Echinenone => 3'-Hydroxyechinenone. Echinenone + 2 Reduced ferredoxin + H+ + Oxygen <=> 3'-Hydroxyechinenone + 2 Oxidized ferredoxin + H2O (R07561, EC 1.14.13.-). Catalysed by beta-carotene hydroxylase: KR100_02795.

## Compounds on the reference map, across all species
Geranylgeranyl diphosphate; trans,trans-Farnesyl diphosphate; beta-Carotene; Prephytoene diphosphate; Presqualene diphosphate; all-trans-Phytoene; all-trans-Phytofluene; 15-cis-Phytoene; all-trans-zeta-Carotene; all-trans-Neurosporene; Lycopene; alpha-Carotene; beta-Zeacarotene; gamma-Carotene; Abscisate; Zeaxanthin; Antheraxanthin; Astaxanthin; Canthaxanthin; Capsanthin; Capsorubin; delta-Carotene; Zeinoxanthin; beta-Cryptoxanthin; Echinenone; Lutein; Neoxanthin; Neurosporaxanthin; Torulene; Violaxanthin; Strigol; Phaseic acid; 9'-cis-Neoxanthin; 9-cis-Violaxanthin; Xanthoxin; Xanthoxic acid; Abscisic aldehyde; Abscisic alcohol; 8'-Hydroxyabscisate; 9,9'-dicis-zeta-Carotene; 7,9,7',9'-tetracis-Lycopene; 1'-Hydroxy-gamma-carotene; 1'-Hydroxytorulene; 1'-Hydroxy-gamma-carotene glucoside; 1'-Hydroxy-gamma-carotene glucoside ester; 3,4-Dehydrolycopene; 3,4-Dehydrorhodopin; Anhydrorhodovibrin; Rhodovibrin; Hydroxyspirilloxanthin; Spirilloxanthin; 2-Ketospirilloxanthin; 2,2'-Diketospirilloxanthin; 3,4-Dihydroanhydrorhodovibrin; 3',4'-Dihydrorhodovibrin; 3,4,3',4'-Tetrahydrospirilloxanthin; Chloroxanthin; 3,4-Dihydrospheroidene; Demethylspheroidene; Spheroidene; Hydroxyspheroidene; Spheroidenone; Hydroxyspheroidenone; Chlorobactene; Hydroxychlorobactene; Hydroxychlorobactene glucoside; Hydroxychlorobactene glucoside ester; (2'S)-Deoxymyxol 2'-(2,4-di-O-methyl-alpha-L-fucoside); (3R,2'S)-Myxol 2'-(2,4-di-O-methyl-alpha-L-fucoside); (2'S)-Deoxymyxol 2'-alpha-L-fucoside; (3R,2'S)-Myxol 2'-alpha-L-fucoside; (3S,2'S)-4-Ketomyxol 2'-alpha-L-fucoside; Isorenieratene; 3'-Hydroxyechinenone; 3-Hydroxyechinenone; Phoenicoxanthin; Adonixanthin; Zeaxanthin diglucoside; Abscisic acid glucose ester; Dihydrophaseic acid; alpha-Cryptoxanthin; Thermocryptoxanthin; Thermozeaxanthin; Thermobiszeaxanthin; 4,4'-Diapophytoene; 4,4'-Diaponeurosporene; 4,4'-Diaponeurosporenic acid; Glucosyl-4,4'-diaponeurosporenoate; Staphyloxanthin; Rhodopinal; Rhodopinal glucoside; (2S,2'S)-Oscillol; (2S,2'S)-Oscillol 2,2'-di(alpha-L-fucoside); epsilon-Carotene; R.g.-Keto I; R.g.-Keto III; Thiothece-474; Okenone; Caloxanthin; Nostoxanthin; 7,8-Dihydro-beta-carotene; beta-Isorenieratene; Astaxanthin diester; Strigolactone ABC-rings; 5-Deoxystrigol; 7,9,9'-tricis-Neurosporene; 9,15,9'-tricis-zeta-Carotene; 15,9'-dicis-Phytofluene; 1-Hydroxy-1,2-dihydrolycopene; 4,4'-Diapolycopene; 4,4'-Diapolycopenedial; 4'-Apo-beta,psi-caroten-4'-al; 9-cis-beta-Carotene; 9-cis-10'-Apo-beta-carotenal; Carlactone; 4,4'-Diapolycopene-4,4'-dioate; Dihydroisopentenyldehydrorhodopin; Isopentenyldehydrorhodopin; Dihydrobisanhydrobacterioruberin; 1'-Hydroxy-1',2'-dihydro-beta,psi-caroten-4'-one; Bisanhydrobacterioruberin; Monoanhydrobacterioruberin; Bacterioruberin

## Modules complete in this genome
- Lycopene biosynthesis, geranylgeranyl-PP => lycopene (M00097)
- Zeaxanthin biosynthesis, lycopene => beta-carotene => zeaxanthin (M01045)

## Related pathways
- Terpenoid backbone biosynthesis
